Phenylalanine, tyrosine and tryptophan biosynthesis in Kosmotoga olearia (strain TBF 19.5.1)
Subsystem of Path2Models BMID000000140326, a genome-scale metabolic model of Kosmotoga olearia (strain TBF 19.5.1). It holds 16 reactions and 8 genes.
The model assigns no subsystems; reactions are grouped by the KEGG pathway of their KEGG reaction, so a group may be only a fragment of its pathway. Arrows are two-way because the pipeline did not curate directions.

reaction | equation | compartment | EC | gene rule | PMID
L-serine hydro-lyase [adding 1-C-(indol-3-yl)glycerol 3-phosphate; L-tryptophan and glyceraldehyde-3-phosphate-forming] | H2O + D-glyceraldehyde 3-phosphate + L-tryptophan zwitterion <-> L-serine + (1S,2R)-1-C-(indol-3-yl)glycerol 3-phosphate(2-) | intracellular | 4.2.1.20 | Kole_0695 or MetaCyc_GHRV_714_MONOMER | -
1-(2-Carboxyphenylamino)-1-deoxy-D-ribulose-5-phosphate carboxy-lyase(cyclizing) | H(+) + 1-(2-carboxylatophenylamino)-1-deoxy-D-ribulose 5-phosphate(3-) <-> CO(2) + H2O + (1S,2R)-1-C-(indol-3-yl)glycerol 3-phosphate(2-) | intracellular | 4.1.1.48 | - | -
(1S,2R)-1-C-(indol-3-yl)glycerol 3-phosphate D-glyceraldehyde-3-phosphate-lyase | indole + D-glyceraldehyde 3-phosphate <-> (1S,2R)-1-C-(indol-3-yl)glycerol 3-phosphate(2-) | intracellular | 4.1.2.8, 4.2.1.20 | MetaCyc_GHRV_714_MONOMER | -
L-serine hydro-lyase (adding indole; L-tryptophan-forming) | H2O + L-tryptophan zwitterion <-> indole + L-serine | intracellular | 4.2.1.122, 4.2.1.20 | Kole_0695 or MetaCyc_GHRV_714_MONOMER | -
L-tyrosine:2-oxoglutarate aminotransferase | 2-oxoglutarate + L-tyrosine zwitterion <-> 3-(4-hydroxyphenyl)pyruvate + L-glutamate | intracellular | 2.6.1.1, 2.6.1.5, 2.6.1.57, 2.6.1.9 | Kole_1492 or Kole_1927 | -
L-Tyrosine:oxygen oxidoreductase (deaminating) | H(+) + H2O + dioxygen + L-tyrosine zwitterion <-> H(+) + NH4(+) + 3-(4-hydroxyphenyl)pyruvate + hydrogen peroxide | intracellular | 1.4.3.2 | Kole_1492 or Kole_1927 | -
L-tyrosine:pyruvate aminotransferase | pyruvate + L-tyrosine zwitterion <-> 3-(4-hydroxyphenyl)pyruvate + L-alanine zwitterion | intracellular | 2.6.1.58 | Kole_1492 or Kole_1927 | -
L-phenylalanine:pyruvate aminotransferase | pyruvate + L-phenylalanine <-> keto-phenylpyruvate + L-alanine zwitterion | intracellular | 2.6.1.58 | Kole_1492 or Kole_1927 | -
L-Phenylalanine:2-oxoglutarate aminotransferase | 2-oxoglutarate + L-phenylalanine <-> keto-phenylpyruvate + L-glutamate | intracellular | 2.6.1.1, 2.6.1.24, 2.6.1.42, 2.6.1.5, 2.6.1.57, 2.6.1.58, 2.6.1.60, 2.6.1.7, 2.6.1.9 | Kole_1492 or Kole_1927 or MetaCyc_GHRV_1528_MONOMER | -
Chorismate pyruvate-lyase (amino-accepting) | H(+) + anthranilate + pyruvate + L-glutamate <-> chorismate(2-) + L-glutamine zwitterion | intracellular | 4.1.3.27 | MetaCyc_GHRV_840_MONOMER | -
L-phenylalanine:NAD+ oxidoreductase (deaminating) | H2O + NAD(+) + L-phenylalanine <-> H(+) + NADH(2-) + NH4(+) + keto-phenylpyruvate | intracellular | 1.4.1.20, 1.4.1.9 | Kole_1492 or Kole_1927 | -
L-Phenylalanine:oxygen oxidoreductase (deaminating) | H2O + dioxygen + L-phenylalanine <-> NH4(+) + keto-phenylpyruvate + hydrogen peroxide | intracellular | 1.4.3.2 | Kole_1492 or Kole_1927 | -
2-Dehydro-3-deoxy-D-arabino-heptonate 7-phosphate phosphate-lyase (cyclyzing) | (-)-3-dehydroquinate + phosphate <-> 7-phospho-2-dehydro-3-deoxy-D-arabino-heptonate | intracellular | 4.2.3.4, 4.6.1.3 | Kole_0037 or MetaCyc_GHRV_37_MONOMER | -
Phosphoenolpyruvate:D-erythrose-4-phosphate C-(1-carboxyvinyl)transferase (phosphate hydrolysing, 2-carboxy-2-oxoethyl-forming) | H2O + D-erythrose 4-phosphate(2-) + phosphoenolpyruvate <-> 7-phospho-2-dehydro-3-deoxy-D-arabino-heptonate + phosphate | intracellular | 2.5.1.54, 4.1.2.15 | - | -
N-(5-Phospho-D-ribosyl)anthranilate:pyrophosphate phosphoribosyl-transferase | anthranilate + 5-phosphoribosyl diphosphate <-> diphosphate(3-) + N-(5-phosphonato-beta-D-ribosyl)anthranilate | intracellular | 2.4.2.18 | - | -
N-(5-Phospho-beta-D-ribosyl)anthranilate ketol-isomerase | N-(5-phosphonato-beta-D-ribosyl)anthranilate <-> 1-(2-carboxylatophenylamino)-1-deoxy-D-ribulose 5-phosphate(3-) | intracellular | 5.3.1.24 | - | -

Genes: Kole_0695, MetaCyc_GHRV_714_MONOMER, Kole_1492, Kole_1927, MetaCyc_GHRV_1528_MONOMER, Kole_0037, MetaCyc_GHRV_37_MONOMER, MetaCyc_GHRV_840_MONOMER